Path2Models BMID000000142624: Carbon fixation pathways in prokaryotes
Organism: Corynebacterium callunae DSM 20147
23 reactions and 32 genes.
The model assigns no subsystems; reactions are grouped by the KEGG pathway of their KEGG reaction, so a group may be only a fragment of its pathway. Arrows are two-way because the pipeline did not curate directions.

1. Succinate:CoA ligase (ADP-forming) (MNXR4958_i), EC 6.2.1.4, 6.2.1.5
   ADP + phosphate + succinyl-CoA(5-) <=> CoA + succinate(2-) + ATP  (intracellular)
   Genes: H924_10750 or H924_10755

2. Succinate:(acceptor) oxidoreductase (MNXR55430_i), EC 1.3.5.1, 1.3.99.1
   H(+) + succinate(2-) + FAD <=> H(+) + FADH2 + fumarate(2-)  (intracellular)
   Genes: H924_01635 or H924_01640 or H924_01645

3. (S)-malate hydro-lyase (fumarate-forming) (MNXR2338_i), EC 4.2.1.2
   H2O + fumarate(2-) <=> (S)-malate  (intracellular)
   Genes: H924_04735

4. (S)-malate:NAD+ oxidoreductase (MNXR3464_i), EC 1.1.1.299, 1.1.1.37, 1.1.1.38
   H(+) + NADH(2-) + oxaloacetate <=> NAD(+) + (S)-malate  (intracellular)
   Genes: H924_10025

5. succinyl-CoA:malate CoA-transferase (MNXR14596_i), EC 2.8.3.-
   succinyl-CoA(5-) + (S)-malate <=> (S)-malyl-CoA + succinate(2-)  (intracellular)
   Genes: H924_10750 or H924_10755

6. 5-methyltetrahydrofolate:NAD+ oxidoreductase (MNXR3644_i), EC 1.5.1.20
   H(+) + NADH(2-) + (6R)-5,10-methylenetetrahydrofolate <=> 5-methyltetrahydrofolate(2-) + NAD(+)  (intracellular)
   Genes: H924_09145

7. Acetyl-CoA:acetyl-CoA C-acetyltransferase (MNXR341_i), EC 2.3.1.16, 2.3.1.9
   CoA + acetoacetyl-CoA(4-) <=> 2 acetyl-CoA(4-)  (intracellular)
   Genes: H924_10065

8. acetyl-CoA:phosphate acetyltransferase (MNXR4502_i), EC 2.3.1.8
   CoA + acetyl phosphate(2-) <=> acetyl-CoA(4-) + phosphate  (intracellular)
   Genes: H924_11640

9. Acetyl-CoA:carbon-dioxide ligase (ADP-forming) (MNXR358_i), EC 6.4.1.2
   H(+) + malonyl-CoA(5-) + ADP + phosphate <=> acetyl-CoA(4-) + ATP + bicarbonate  (intracellular)
   Genes: H924_03215

10. Pyruvate:carbon-dioxide ligase (ADP-forming) (MNXR4112_i), EC 6.4.1.1
   pyruvate + ATP + bicarbonate <=> H(+) + oxaloacetate + ADP + phosphate  (intracellular)
   Genes: H924_03195

11. phosphate:oxaloacetate carboxy-lyase (adding phosphate;phosphoenolpyruvate-forming) (MNXR4381_i), EC 4.1.1.31
   H(+) + oxaloacetate + phosphate <=> CO(2) + H2O + phosphoenolpyruvate  (intracellular)
   Genes: H924_07495 or H924_12030

12. Isocitrate:NADP+ oxidoreductase (decarboxylating) (MNXR31729_i), EC 1.1.1.42
   CO(2) + 2-oxoglutarate + NADPH <=> NADP(+) + isocitrate(3-)  (intracellular)
   Genes: H924_03070

13. 3-hydroxypropionate:NADP+ oxidoreductase (MNXR8993_i), EC 1.1.1.-, 1.1.1.298
   H(+) + 3-oxopropanoate + NADPH <=> NADP(+) + 3-hydroxypropanoate  (intracellular)
   Genes: H924_12645

14. 3-oxopropanoate:NADP+ oxidoreductase (CoA-malonylating) (MNXR8994_i), EC 1.2.1.-, 1.2.1.18, 1.2.1.75
   H(+) + malonyl-CoA(5-) + NADPH <=> CoA + 3-oxopropanoate + NADP(+)  (intracellular)
   Genes: H924_00180

15. 5,10-methylenetetrahydrofolate:NADP+ oxidoreductase (MNXR3642_i), EC 1.5.1.5
   (6R)-5,10-methylenetetrahydrofolate + NADP(+) <=> (6R)-5,10-methenyltetrahydrofolate + NADPH  (intracellular)
   Genes: H924_03030

16. 5,10-Methenyltetrahydrofolate 5-hydrolase (decyclizing) (MNXR3641_i), EC 3.5.4.9, 6.3.4.3
   H2O + (6R)-5,10-methenyltetrahydrofolate <=> H(+) + 10-formyltetrahydrofolate(2-)  (intracellular)
   Genes: H924_03030

17. Formate:tetrahydrofolate ligase (ADP-forming) (MNXR2319_i), EC 3.5.4.9, 6.3.4.3
   ATP + formate + (6S)-5,6,7,8-tetrahydrofolate <=> 10-formyltetrahydrofolate(2-) + ADP + phosphate  (intracellular)
   Genes: H924_04120 or H924_04125 or H924_11655

18. pyruvate:ferredoxin 2-oxidoreductase (CoA-acetylating) (MNXR56605_i), EC 1.2.7.-, 1.2.7.1
   H(+) + CO(2) + reduced ferredoxin + acetyl-CoA(4-) <=> CoA + oxidized ferredoxin + pyruvate  (intracellular)
   Genes: H924_01610 or H924_03190 or H924_09455

19. 2-oxoglutarate:ferredoxin oxidoreductase (decarboxylating) (MNXR3972_i), EC 1.2.7.3
   2 H(+) + CO(2) + 2 reduced ferredoxin + succinyl-CoA(5-) <=> CoA + 2 oxidized ferredoxin + 2-oxoglutarate  (intracellular)
   Genes: H924_01610 or H924_03190 or H924_09300

20. ATP:pyruvate,water phosphotransferase (MNXR4414_i), EC 2.7.9.2
   H2O + pyruvate + ATP <=> 2 H(+) + AMP + phosphoenolpyruvate + phosphate  (intracellular)
   Genes: H924_08780 or H924_12285

21. acetyl-CoA:oxaloacetate C-acetyltransferase [(pro-S)-carboxymethyl-forming, ADP-phosphorylating] (MNXR389_i), EC 2.3.3.8, 4.1.3.6
   CoA + citrate + ATP <=> acetyl-CoA(4-) + oxaloacetate + ADP + phosphate  (intracellular)
   Genes: H924_03995 or H924_04130

22. Propanoyl-CoA:carbon-dioxide ligase (ADP-forming) (MNXR4384_i), EC 6.4.1.3
   H(+) + (S)-methylmalonyl-CoA(5-) + ADP + phosphate <=> ATP + bicarbonate + propionyl-CoA(4-)  (intracellular)
   Genes: H924_03245 or H924_03250

23. ATP:acetate phosphotransferase (MNXR390_i), EC 2.7.2.1, 2.7.2.15
   acetyl phosphate(2-) + ADP <=> acetate + ATP  (intracellular)
   Genes: H924_11635